Cationic antimicrobial peptide (CAMP) resistance - Phaeobacter inhibens 2.10
KEGG pathway pgl01503
Organism: Phaeobacter inhibens 2.10 (Prokaryotes > Bacteria > Alphaproteobacteria > Phaeobacter)
Projected from a reference pathway through KEGG orthologs, so not all of it need apply to this organism.
Class: Human Diseases > Drug resistance: antimicrobial

Interactions and regulation (reference wiring, genes placed by orthology)
Key: -> activation, -| inhibition, => induced expression, =| repressed expression, --- binding, -+- dissociation, ..> indirect effect, -/- lost interaction, ... state change.
PGA2_239p0030 [prtC] group (PGA2_239p0030 [prtC], PGA2_239p0640 [prtC], PGA2_239p1050 [prtC], PGA2_71p260 [prtC], PGA2_c17280 [prtC], PGA2_c20540 [prtC], PGA2_c34440 [prtC]) -| LL-37
lpxA -> KDO2-lipid A

Genes
PGA2_239p0030: hypothetical protein [K01406; EC 3.4.24.40]
PGA2_239p0640: hypothetical protein [K01406; EC 3.4.24.40]
PGA2_239p1050: hypothetical protein [K01406; EC 3.4.24.40]
PGA2_71p260: putative metallopeptidase [K01406; EC 3.4.24.40]
PGA2_c17280: hemolysin-type calcium-binding repeat-containing protein [K01406; EC 3.4.24.40]
PGA2_c20540: putative serralysin [K01406; EC 3.4.24.40]
PGA2_c34440: putative metallopeptidase [K01406; EC 3.4.24.40]
amiC (PGA2_c19180): putative N-acetylmuramoyl-L-alanine amidase AmiC [K01448; EC 3.5.1.28]
PGA2_c24380: hypothetical protein [K19236]
degP (PGA2_c21650): protease do [K04771; EC 3.4.21.107]
PGA2_c22040: putative outer membrane efflux protein [K12340]
lpxA (PGA2_c14200): acyl-[acyl-carrier-protein]--UDP-N-acetylglucosamine O-acyltransferase LpxA [K00677; EC 2.3.1.129]
dltA1 (PGA2_c13660): D-alanine--poly(phosphoribitol) ligase subunit [K03367; EC 6.1.1.13]
dltA2 (PGA2_c13680): D-alanine--poly(phosphoribitol) ligase subunit [K03367; EC 6.1.1.13]
PGA2_c13320: hypothetical protein [K14205; EC 2.3.2.3]
